One subsystem of 423212.4 (emmamglass/PATHGENN), a genome-scale metabolic model of Legionella pneumophila 2300/99 Alcoy: 7 reactions and 9 genes.
The model file names no subsystems; reactions are grouped by the subsystem or pathway that their identifiers have in BiGG, VMH, KEGG or MetaCyc, so a group may be only a fragment of its pathway.
Identifiers like fad:CDH04_06500 are KEGG genes, often of other species, which seem to stand in for this genome's matching genes.

reaction | equation | compartment | EC | gene rule | PMID
4-Carboxymuconolactone carboxy-lyase | 4-Carboxymuconolactone + H+ → 3-oxoadipate-enol-lactone + CO2 | cytosol | 4.1.1.44 | fad:CDH04_06500 or ssy:SLG_31320 | -
4-Carboxymethylbut-3-en-4-olide enol-lactonohydrolase | 3-oxoadipate-enol-lactone + H2O ⇌ 3-Oxoadipate + H+ | cytosol | 3.1.1.24 | bfz:BAU07_21705 | -
2,5-Dihydro-5-oxofuran-2-acetate lyase (decyclizing) | cis,cis-Muconate + H+ ⇌ (+)-Muconolactone | cytosol | 5.5.1.1 | bgm:CAL15_16890 | -
3-hydroxypimeloyl-CoA:NAD+ oxidoreductase | 3-Hydroxypimelyl-CoA + NAD ⇌ 3-Ketopimelyl-CoA + NADH + H+ | cytosol | 1.1.1.259 | lpc:LPC_1023 or lpc:LPC_0768 | -
dicarboxylate 3oxoacyl-coa thiolase (c7:0) | 3-Ketopimelyl-CoA + CoA ⇌ Acetyl-CoA + Glutaryl-CoA | cytosol | 2.3.1.- | lpn:lpg1353 | -
(S)-3-Hydroxybutanoyl-CoA:NADP+ oxidoreductase | NADPH + H+ + Acetoacetyl-CoA ⇌ NADP + (S)-3-Hydroxybutyryl-CoA | cytosol | 1.1.1.157 | lpc:LPC_1415 | -
2-Pyrone-4,6-dicarboxylate lactonohydrolase | 2-Pyrone-4,6-dicarboxylate + H2O ⇌ 4-Carboxy-2-hydroxyhexa-2,4-dienedioate + H+ | cytosol | 3.1.1.57 | trb:HB776_05165 | -

Subsystem: Benzoate degradation